Chloroalkane and chloroalkene degradation in Clostridium acetobutylicum (strain EA 2018)
Subsystem of Path2Models BMID000000142529, a genome-scale metabolic model of Clostridium acetobutylicum (strain EA 2018). It holds 4 reactions and 7 genes.
The model assigns no subsystems; reactions are grouped by the KEGG pathway of their KEGG reaction, so a group may be only a fragment of its pathway. Arrows are two-way because the pipeline did not curate directions.

1. reduced ferredoxin:acetylene oxidoreductase (ATP-hydrolysing) (MNXR10316_i), EC 1.18.6.1
   2 H(+) + reduced ferredoxin + H2O + ATP + acetylene ⇌ oxidized ferredoxin + ADP + phosphate + ethene  (intracellular)
   Genes: CEA_G0259 or CEA_G0262 or CEA_G0263

2. trans-3-Chloro-2-propene-1-ol:NAD+ oxidoreductase (MNXR15972_i), EC 1.1.1.1
   H(+) + NADH(2-) + trans-3-Chloroallyl aldehyde ⇌ 3-chloroprop-2-en-1-ol + NAD(+)  (intracellular)
   Genes: CEA_G3378 or CEA_P0034 or CEA_P0160

3. cis-3-chloro-2-propene-1-ol:NAD+ oxidoreductase (MNXR15973_i), EC 1.1.1.1
   H(+) + NADH(2-) + cis-3-Chloroallyl aldehyde ⇌ cis-3-chloroprop-2-en-1-ol + NAD(+)  (intracellular)
   Genes: CEA_G3378 or CEA_P0034 or CEA_P0160

4. Chloroacetic acid halidohydrolase (MNXR9912_i), EC 3.8.1.10, 3.8.1.2, 3.8.1.3, 3.8.1.9
   H(+) + glycolate + Cl(-) ⇌ chloroacetate + H2O  (intracellular)
   Genes: CEA_G1789